One subsystem of Path2Models BMID000000142528, a genome-scale metabolic model of Streptococcus suis (strain JS14): 3 reactions and 2 genes.
The model assigns no subsystems; reactions are grouped by the KEGG pathway of their KEGG reaction, so a group may be only a fragment of its pathway. Arrows are two-way because the pipeline did not curate directions.

- H2O + MNXM9280 ⇌ N-acetyl-D-galactosamine + MNXM9325 in the intracellular. R07809_c (EC 3.2.1.52), encoded by SSUJS14_0721.
- H2O + MNXM7904 ⇌ N-acetyl-D-galactosamine + MNXM9325 in the intracellular. R07810_c (EC 3.2.1.52), encoded by SSUJS14_0721.
- H2O + MNXM9339 ⇌ D-glucopyranuronate + MNXM9322 in the intracellular. MNXR17580_i (EC 3.2.1.31), encoded by SSUJS14_1133.

Genes: SSUJS14_0721, SSUJS14_1133

Subsystem: Glycosaminoglycan degradation